No description (dengxiao01/model_contorl), a genome-scale metabolic model of Schizosaccharomyces pombe 972h-: subsystems with one or two reactions
The model file names no subsystems; reactions are grouped by the subsystem or pathway that their identifiers have in BiGG, VMH, KEGG or MetaCyc, so a group may be only a fragment of its pathway.

Glutamate metabolism;Nitrogen metabolism
- H(+) + L-glutamine + ADP + phosphate <=> ATP + NH4(+) + L-glutamate in the generic compartment 1. mnxr100024 (EC 6.3.1.2), encoded by gln1;SPAC23H4.06.

Glutamate metabolism
- L-glutamine + H2O <=> NH4(+) + L-glutamate in the generic compartment 1. mnxr100030 (EC 1.4.1.13, 1.4.1.14, 1.4.7.1, 2.4.2.14, 3.5.1.2, 3.5.1.38, 4.3.3.6, 6.3.4.2, 6.3.5.2, 6.3.5.4, 6.3.5.5, 6.3.5.7), encoded by his4;SPBC418.01c;SPBC887.20c or sno1.
- H(+) + glutathione disulfide + NADPH <=> 2 glutathione + NADP(+) in the generic compartment 1. mnxr100098 (EC 1.6.4.2, 1.8.1.7, 1.8.4.2), encoded by pgr1;pi039;SPBC17A3.07.

Glutamate metabolism;Glutathione metabolism
- H(+) + ADP + L-gamma-glutamyl-L-cysteine + phosphate <=> ATP + L-cysteine + L-glutamate in the generic compartment 1. mnxr100074 (EC 6.3.2.2), encoded by gcs1;SPAC22F3.10c.

Glutamate metabolism;Nitrogen metabolism;Arginine and proline metabolism
- H(+) + 2-oxoglutarate + NH4(+) + NADPH <=> NADP(+) + L-glutamate + H2O in the generic compartment 1. mnxr100086 (EC 1.4.1.13, 1.4.1.3, 1.4.1.4), encoded by gdh1;SPCC622.12c.
- NADH + H(+) + 2-oxoglutarate + NH4(+) <=> L-glutamate + NAD(+) + H2O in the generic compartment 1. mnxr144972 (EC 1.4.1.14, 1.4.1.2, 1.4.1.3, 1.4.1.4), encoded by gdh2;SPCC132.04c.

Amino acids and related molecules
- glutathione + H2O <=> L-cysteinylglycine + L-glutamate in the generic compartment 1. mnxr100136 (EC 2.3.2.2, 3.4.19.13), encoded by ggt1;SPAC664.09 or ggt2;SPAC56E4.06c.
- O-phospho-D-serine + H2O <=> D-serine + phosphate in the generic compartment 1. mnxr103265 (EC 3.1.3.3), encoded by ser2.

Amino acid metabolism: Alanine, Aspartate and Glutamate metabolism
- NADH + H(+) + 2-oxoglutarate + L-glutamine <=> 2 L-glutamate + NAD(+) in the generic compartment 1. mnxr100289 (EC 1.4.1.14), encoded by glt1;SPAPB1E7.07.

Methylglyoxal Metabolism
- H(+) + (R)-lactate <=> methylglyoxal + H2O in the generic compartment 1. mnxr100354 (EC 4.2.1.130), encoded by hsp3106;spDJ-1;SPAC22E12.03c or hsp3101;SPCC757.03c or hsp3102;SPAC5H10.02c or hsp3103;SPBC947.09 or hsp3104;SPAC11D3.13 or hsp3105;SPAC1F7.06.

Glycine, serine and threonine metabolism;Lysine biosynthesis
- H(+) + L-aspartate 4-semialdehyde + NADPH <=> L-homoserine + NADP(+) in the generic compartment 1. mnxr100734 (EC 1.1.1.3), encoded by hom6.

Amino acid metabolism: Homoserine biosynthesis
- NADH + H(+) + L-aspartate 4-semialdehyde <=> L-homoserine + NAD(+) in the generic compartment 1. mnxr100735 (EC 1.1.1.3), encoded by hom6.

Biosynthesis of steroids
- dimethylallyl diphosphate <=> isopentenyl diphosphate in the generic compartment 1. mnxr100796 (EC 5.3.3.2), encoded by idi1;SPBC106.15.
- CO2 + 3-dehydro-4alpha-methylzymosterol + NADPH <=> NADP(+) + 4beta-methylzymosterol-4alpha-carboxylate in the generic compartment 1. mnxr95038 (EC 1.1.1.170), encoded by erg26;SPBC3F6.02c.

Anaplerotic Reactions
- NADH + CO2 + pyruvate <=> (S)-malate + NAD(+) in the generic compartment 1. mnxr101446 (EC 1.1.1.38, 1.1.1.39, 1.1.1.40), encoded by mae2;SPCC794.12c.

Amino acid metabolism: Proline and Arginine metabolism
- N-acetyl-L-glutamate + L-ornithine <=> L-glutamate + N(2)-acetyl-L-ornithine in the generic compartment 1. mnxr102221 (EC 2.3.1.35), encoded by aga1.
- N-acetyl-L-glutamate 5-semialdehyde + L-glutamate <=> 2-oxoglutarate + N(2)-acetyl-L-ornithine in the generic compartment 1. mnxr95388 (EC 2.6.1.11), encoded by arg1;SPCC777.09c.

Glyoxylate Metabolism
- diphosphate + oxalyl-CoA + AMP <=> oxalate + ATP + CoA in the generic compartment 1. mnxr102232 (EC 6.2.1.8), encoded by pcs60;SPCC1827.03c.

Amino Acid Metabolism
- NADH + (S)-1-pyrroline-5-carboxylate + 2 H(+) <=> L-proline + NAD(+) in the generic compartment 1. mnxr102303 (EC 1.5.1.2, 1.5.99.8), encoded by pro3;SPAPYUG7.05.
- L-glutamate 5-semialdehyde + NAD(+) + H2O <=> NADH + 2 H(+) + L-glutamate in the generic compartment 1. mnxr103352 (EC 1.2.1.24, 1.2.1.5, 1.2.1.88, 1.5.1.12), encoded by put2.

TCA cycle
- H(+) + ADP + oxaloacetate + phosphate <=> pyruvate + ATP + hydrogencarbonate in the generic compartment 1. mnxr102391 (EC 6.4.1.1), encoded by pyr1;SPBC17G9.11c.

Glycolysis/Gluconeogenesis/Entner-Doudoroff pathway
- (2R)-2-phosphoglycerate <=> (2R)-3-phosphoglycerate in the generic compartment 1. mnxr102547 (EC 5.4.2.1, 5.4.2.11, 5.4.2.12), encoded by gpm1;SPAC26F1.06.

Phenylalanine, tyrosine and tryptophan biosynthesis
- 1-(2-carboxyphenylamino)-1-deoxy-D-ribulose 5-phosphate <=> N-(5-phospho-beta-D-ribosyl)anthranilate in the generic compartment 1. mnxr103156 (EC 5.3.1.24), encoded by trp1;SPBC1539.09c.
- 3-phosphoshikimate + phosphoenolpyruvate <=> 5-O-(1-carboxyvinyl)-3-phosphoshikimate + phosphate in the generic compartment 1. mnxr103226 (EC 2.5.1.19), encoded by aro1;SPAC1834.02.

Vitamin B6 metabolism
- H(+) + pyridoxal + NADPH <=> pyridoxine + NADP(+) in the generic compartment 1. mnxr103366 (EC 1.1.1.65), encoded by plr1;plr;SPAC9E9.11 or akr7.

Valine, leucine and isoleucine biosynthesis
- L-threonine <=> 2-oxobutanoate + NH4(+) in the generic compartment 1. mnxr104714 (EC 4.3.1.17, 4.3.1.19), encoded by tda1.

Tetrahydrobiopterin
- (4aS,6R)-4a-hydroxy-L-erythro-5,6,7,8-tetrahydrobiopterin <=> (6R)-L-erythro-6,7-dihydrobiopterin + H2O in the generic compartment 1. mnxr104802 (EC 4.2.1.96), encoded by omt2;SPAC27D7.04.

Thiamine metabolism
- H(+) + thiamine diphosphate + AMP <=> ATP + thiamine in the generic compartment 1. mnxr104886 (EC 2.7.6.2), encoded by tnr3;SPAC6F12.05c.
- 4-amino-2-methyl-5-(diphosphooxymethyl)pyrimidine + 2 H(+) + 2-(2-carboxy-4-methylthiazol-5-yl)ethyl phosphate <=> diphosphate + CO2 + thiamine phosphate in the generic compartment 1. mnxr114031 (EC 2.5.1.3), encoded by thi4;SPAC23H4.10c.

UREA CYCLE
- urea + 2 H(+) + H2O <=> CO2 + 2 NH4(+) in the generic compartment 1. mnxr105153 (EC 3.5.1.5), encoded by ure1;SPAC1952.11c.

Pentose and glucuronate interconversions
- D-xylose + NADP(+) <=> D-xylono-1,5-lactone + H(+) + NADPH in the generic compartment 1. mnxr105257 (EC 1.1.1.179, 1.1.1.359), encoded by dhd1;SPAC513.06c.
- UTP + alpha-D-glucose 1-phosphate + H(+) <=> UDP-alpha-D-glucose + diphosphate in the generic compartment 1. mnxr152166 (EC 2.7.7.23, 2.7.7.64, 2.7.7.9), encoded by fyu1;SPCC1322.04 or ugp1.

Aminobenzoate degradation
- H(+) + 4-nitrophenol + phosphate <=> 4-nitrophenyl phosphate + H2O in the generic compartment 1. mnxr105353 (EC 3.1.3.1, 3.1.3.16, 3.1.3.2, 3.1.3.23, 3.1.3.25, 3.1.3.29, 3.1.3.31, 3.1.3.36, 3.1.3.41, 3.1.3.43, 3.1.3.48, 3.1.3.5, 3.1.3.74, 3.1.3.76, 3.1.4.4, 3.6.1.7, 5.4.2.6), encoded by pho2;SPBC15D4.15.

NAD/NADH phosphorylation and dephosphorylation
- NADH + ATP <=> H(+) + ADP + NADPH in the generic compartment 1. mnxr106390 (EC 2.7.1.86), encoded by pos5;SPAC323.01c.

NADH repair
- NADH + H(+) + ADP + phosphate <=> (6S)-NADHX + ATP in the generic compartment 1. mnxr106402 (EC 4.2.1.93), encoded by nnr2.
- (6S)-NADHX <=> (6R)-NADHX in the generic compartment 1. mnxr113637 (EC 5.1.99.-, 5.1.99.6), encoded by mug182;SPAC15A10.05c.

Cell Envelope Biosynthesis
- UTP + N-acetyl-alpha-D-glucosamine 1-phosphate + H(+) <=> UDP-N-acetyl-alpha-D-glucosamine + diphosphate in the generic compartment 1. mnxr106519 (EC 2.7.7.23), encoded by uap1;qri1;SPBC1289.08.
- alpha-D-glucosamine 6-phosphate + L-glutamate <=> beta-D-fructose 6-phosphate + L-glutamine in the generic compartment 1. mnxr144996 (EC 2.6.1.16), encoded by SPBC12C2.11;SPBC21D10.02.

Lysine biosynthesis
- NADH + CO2 + 2-oxoadipate <=> NAD(+) + (2R,3S)-homoisocitrate in the generic compartment 1. mnxr107239 (EC 1.1.1.286, 1.1.1.42, 1.1.1.87), encoded by lys12;SPAC31G5.04.
- acetyl-CoA + 2-oxoglutarate + H2O <=> (2R)-homocitrate + H(+) + CoA in the generic compartment 1. mnxr188216 (EC 2.3.3.14, 4.1.3.21), encoded by lys4;SPBC1105.02c.

Lysine metabolism
- H(+) + H2O2 + L-1-piperideine-6-carboxylate <=> L-pipecolate + O2 in the generic compartment 1. mnxr107370 (EC 1.5.3.7), encoded by fap1;SPBC354.15.
- NADH + 2 H(+) + L-2-aminoadipate <=> (S)-2-amino-6-oxohexanoate + NAD(+) + H2O in the generic compartment 1. mnxr151528 (EC 1.2.1.31), encoded by lys1;SPAP7G5.04c.

Tryptophan metabolism
- indole-3-ethanol + NADP(+) <=> H(+) + indole-3-acetaldehyde + NADPH in the generic compartment 1. mnxr107662 (EC 1.1.1.191, 1.1.1.2, 1.1.1.21), encoded by SPOM_SPAC19G12.09.
- acetoacetyl-CoA + CoA <=> 2 acetyl-CoA in the generic compartment 1. mnxr190494 (EC 2.3.1.16, 2.3.1.38, 2.3.1.9), encoded by erg10;SPBC215.09c.

IMP Biosynthesis
- 5-amino-1-(5-phospho-beta-D-ribosyl)imidazole + CO2 <=> H(+) + 5-amino-1-(5-phospho-D-ribosyl)imidazole-4-carboxylate in the generic compartment 1. mnxr108735 (EC 4.1.1.21, 5.4.99.18), encoded by ade6;min1;SPCC1322.13.

formaldehyde oxidation II (glutathione-dependent)
- H(+) + NADPH + S-formylglutathione <=> NADP(+) + S-(hydroxymethyl)glutathione in the generic compartment 1. mnxr110840 (EC 1.1.1.1, 1.1.1.284), encoded by fmd1 or SPCC13B11.04c;SPCC777.01c.

Aminosugars metabolism
- N-acetyl-alpha-D-glucosamine 1-phosphate <=> N-acetyl-alpha-D-glucosamine 6-phosphate in the generic compartment 1. mnxr111765 (EC 5.4.2.3), encoded by SPOM_SPAC13C5.05C or SPAC1296.01c;SPAC22F3.01.
- alpha-D-glucosamine 6-phosphate + acetyl-CoA <=> N-acetyl-alpha-D-glucosamine 6-phosphate + H(+) + CoA in the generic compartment 1. mnxr190527 (EC 2.3.1.4), encoded by gna1;SPAC16E8.03.

NADPH repair (prokaryotes)
- (6S)-NADPHX <=> (6R)-NADPHX in the generic compartment 1. mnxr113638 (EC 5.1.99.-, 5.1.99.6), encoded by mug182;SPAC15A10.05c.

NADPH repair (eukaryotes)
- H(+) + ADP + NADPH + phosphate <=> (6S)-NADPHX + ATP in the generic compartment 1. mnxr113645 (EC 4.2.1.93), encoded by nnr2.

N6-L-threonylcarbamoyladenosine37-modified tRNA biosynthesis
- diphosphate + L-threonylcarbamoyladenylate + H2O <=> L-threonine + ATP + hydrogencarbonate in the generic compartment 1. mnxr113802 (EC 2.7.7.87), encoded by sua5;SPCC895.03c.

pyoverdine I biosynthesis
- NADP(+) + N(5)-hydroxy-L-ornithine + H2O <=> O2 + NADPH + L-ornithine in the generic compartment 1. mnxr114105 (EC 1.14.13.195, 1.14.13.196), encoded by sib2;SPAC23G3.03.

ergothioneine biosynthesis II (fungi)
- S-(hercyn-2-yl)-L-cysteine S-oxide + H2O <=> hercynine + O2 + L-cysteine in the generic compartment 1. mnxr114318 (EC 1.14.99.51), encoded by egt1;mug158;SPBC1604.01;SPBC1677.01c.

thiamine diphosphate biosynthesis I (E. coli)
- 4-amino-2-methyl-5-(diphosphooxymethyl)pyrimidine + 2 H(+) + 2-[(2R,5Z)-2-carboxy-4-methylthiazol-5(2H)-ylidene]ethyl phosphate <=> diphosphate + CO2 + thiamine phosphate in the generic compartment 1. mnxr114610 (EC 2.5.1.3), encoded by thi4;SPAC23H4.10c.

L-glutamate degradation V (via hydroxyglutarate)
- NADH + H(+) + 2-oxoglutarate <=> (R)-2-hydroxyglutarate + NAD(+) in the generic compartment 1. mnxr114634 (EC 1.1.1.399, 1.1.1.95, 1.1.99.2), encoded by SPCC364.07;SPCC4G3.01.

Citrate cycle (TCA cycle)
- NADH + CO2 + 2-oxoglutarate <=> D-threo-isocitrate + NAD(+) in the generic compartment 1. mnxr115984 (EC 1.1.1.286, 1.1.1.41), encoded by idh1;SPAC11G7.03 or idh2;glu2;SPBC902.05c.

ceramide degradation
- a sphingoid 1-phosphate + ADP <=> a sphingoid base + ATP in the generic compartment 1. mnxr116889 (EC 2.7.1.91), encoded by lcb4;SPAC4A8.07c.

chitin biosynthesis
- beta-D-glucose + alpha-D-glucose <=> alpha,alpha-trehalose + H2O in the generic compartment 1. mnxr124067 (EC 3.2.1.28), encoded by ntp1;SPBC660.07.

Methionine and cysteine metabolism
- 5-methylsulfanyl-2,3-dioxopentyl phosphate + H2O <=> 1,2-dihydroxy-5-(methylsulfanyl)pent-1-en-3-one + phosphate in the generic compartment 1. mnxr126089 (EC 3.1.3.77), encoded by utr4;SPAC644.08.
- 2 H(+) + 4-methylsulfanyl-2-oxobutanoate + formate <=> 1,2-dihydroxy-5-(methylsulfanyl)pent-1-en-3-one + O2 in the generic compartment 1. mnxr95227 (EC 1.13.11.54), encoded by adi1;SPBC887.01.

Cholesterol metabolism
- acetoacetyl-CoA + acetyl-CoA + H2O <=> (3S)-hydroxy-3-methylglutaryl-CoA + H(+) + CoA in the generic compartment 1. mnxr145223 (EC 2.3.3.10, 4.1.3.5), encoded by hcs1;hcs;SPAC4F8.14c.
- (2E,6E)-farnesyl diphosphate + isopentenyl diphosphate <=> diphosphate + (2E,6E,10E)-geranylgeranyl diphosphate in the generic compartment 1. mnxr153608 (EC 2.5.1.29), encoded by spo9;SPBC36.06c.

Cysteine and methionine metabolism
- acetyl-CoA + L-homoserine <=> CoA + O-acetyl-L-homoserine in the generic compartment 1. mnxr145261 (EC 2.3.1.31), encoded by met6;SPBC56F2.11.

Oxidative Phosphorylation
- diphosphate + H2O <=> H(+) + 2 phosphate in the generic compartment 1. mnxr145285 (EC 3.1.3.1, 3.1.3.2, 3.6.1.1, 3.6.2.1), encoded by ceo2 or ppa1;ppa;SPAC23C11.05.

Calvin-Benson-Bassham cycle
- D-ribulose 5-phosphate <=> aldehydo-D-ribose 5-phosphate in the generic compartment 1. mnxr146354 (EC 5.3.1.6, 5.3.1.9), encoded by rki1;SPAC144.12.
- D-xylulose 5-phosphate + aldehydo-D-ribose 5-phosphate <=> D-sedoheptulose 7-phosphate + D-glyceraldehyde 3-phosphate in the generic compartment 1. mnxr152016 (EC 2.2.1.1), encoded by tkt1.

Amino acid metabolism: Glycine, Serine and Threonine metabolism
- pyruvate + NH4(+) <=> L-serine in the generic compartment 1. mnxr146410 (EC 4.1.99.1, 4.2.1.13, 4.2.1.22, 4.2.3.1, 4.3.1.15, 4.3.1.17, 4.3.1.19), encoded by SRR;SPCC320.14;SPCC330.15c.

Purine catabolism
- urate + O2 + H2O <=> (S)-5-hydroxyisourate + H2O2 in the generic compartment 1. mnxr146721 (EC 1.7.3.3), encoded by uro1.

Arabinose Metabolism
- H(+) + dehydro-D-arabinono-1,4-lactone + H2O2 <=> O2 + D-arabinono-1,4-lactone in the generic compartment 1. mnxr147767 (EC 1.1.3.37), encoded by alo1;SPAPB1A10.12c.

Amino acid metabolism: Lysine degradation
- (S)-2-amino-6-oxohexanoate + NADP(+) + H2O <=> 2 H(+) + L-2-aminoadipate + NADPH in the generic compartment 1. mnxr148006 (EC 1.2.1.31), encoded by lys1;SPAP7G5.04c.

Glutathione metabolism
- an S-substituted L-cysteinylglycine + L-glutamate <=> an S-substituted glutathione + H2O in the generic compartment 1. mnxr148455 (EC 2.3.2.2, 3.4.19.13), encoded by ggt1;SPAC664.09 or ggt2;SPAC56E4.06c.
- CO2 + 2-oxoglutarate + NADPH <=> D-threo-isocitrate + NADP(+) in the generic compartment 1. mnxr191122 (EC 1.1.1.42), encoded by idp1;SPAC6G10.08.

Folate biosynthesis
- 6-hydroxymethyl-7,8-dihydropterin + glycolaldehyde <=> 7,8-dihydroneopterin in the generic compartment 1. mnxr151401 (EC 4.1.2.25), encoded by fol1;SPBC1734.03;SPBC337.19.

Sulfite metabolism
- thiocyanate + 2 H(+) + sulfite <=> thiosulfate + hydrogen cyanide in the generic compartment 1. mnxr151670 (EC 2.8.1.1), encoded by rdl2.

pyridoxal 5'-phosphate biosynthesis II
- pyridoxal 5'-phosphate + H(+) + L-glutamate + phosphate + 3 H2O <=> L-glutamine + aldehydo-D-ribose 5-phosphate + D-glyceraldehyde 3-phosphate in the generic compartment 1. mnxr151980 (EC 4.3.3.6), encoded by snz1;SPAC29B12.04.

Nucleotide sugar metabolism
- UDP-alpha-D-glucose <=> UDP-alpha-D-galactose in the generic compartment 1. mnxr152254 (EC 5.1.3.2), encoded by gal10;SPBPB2B2.12c or uge1;SPBC365.14c.

Galactose metabolism
- UDP-alpha-D-glucose + alpha-D-galactose 1-phosphate <=> UDP-alpha-D-galactose + alpha-D-glucose 1-phosphate in the generic compartment 1. mnxr152269 (EC 2.7.7.12), encoded by gal7;SPBPB2B2.10c.
- alpha-D-galactose 1-phosphate + H(+) + ADP <=> alpha-D-galactose + ATP in the generic compartment 1. mnxr192436 (EC 2.7.1.6), encoded by gal1;SPBPB2B2.13.

S-methyl-5-thio-alpha-D-ribose 1-phosphate degradation II
- H(+) + acetate + L-methionine <=> methanethiol + O-acetyl-L-homoserine in the generic compartment 1. mnxr152926 (EC 2.5.1.49, 4.2.99.10), encoded by met17;cys2;SPBC428.11.

Biomass and maintenance functions
- H(+) + ADP + phosphate <=> ATP + H2O in the generic compartment 1. mnxr153054 (EC 2.3.1.193, 2.7.1.1, 2.7.1.2, 2.7.11.24, 3.1.3.1, 3.1.3.2, 3.1.3.29, 3.4.21.53, 3.6.1.-, 3.6.1.15, 3.6.1.3, 3.6.1.5, 3.6.1.8, 3.6.2.1, 3.6.3.1, 3.6.3.10, 3.6.3.11, 3.6.3.12, 3.6.3.14, 3.6.3.15, 3.6.3.16, 3.6.3.17, 3.6.3.18, 3.6.3.19, 3.6.3.2, 3.6.3.20, 3.6.3.21, 3.6.3.22, 3.6.3.23, 3.6.3.24, 3.6.3.25, 3.6.3.26, 3.6.3.27, 3.6.3.28, 3.6.3.29, 3.6.3.3, 3.6.3.30, 3.6.3.31, 3.6.3.32, 3.6.3.33, 3.6.3.34, 3.6.3.35, 3.6.3.36, 3.6.3.37, 3.6.3.38, 3.6.3.39, 3.6.3.4, 3.6.3.40, 3.6.3.41, 3.6.3.42, 3.6.3.43, 3.6.3.44, 3.6.3.46, 3.6.3.47, 3.6.3.48, 3.6.3.49, 3.6.3.5, 3.6.3.50, 3.6.3.51, 3.6.3.52, 3.6.3.53, 3.6.3.54, 3.6.3.55, 3.6.3.6, 3.6.3.7, 3.6.3.8, 3.6.3.9, 3.6.4.1, 3.6.4.10, 3.6.4.11, 3.6.4.12, 3.6.4.13, 3.6.4.2, 3.6.4.3, 3.6.4.4, 3.6.4.5, 3.6.4.6, 3.6.4.7, 3.6.4.8, 3.6.4.9, 5.6.1.1, 5.6.1.7, 5.6.1.8, 7.1.2.1, 7.1.2.2, 7.6.2.1, 7.6.2.2), encoded by afg2;SPBC56F2.07c or SPOM_SPCC1672.11C or bip1;bip;SPAC22A12.15c or brr2;spp41;SPAC9.03c or cdc28;prp8;SPBC19C2.01;SPBC21B10.01c;SPBC874.01 or cdc48;SPAC1565.08;SPAC6F12.01 or chl1;SPAC3G6.11 or cta5;SPAC29A4.19c or dbp10;SPAC31A2.07c or dbp2;SPBP8B7.16c or dbp3;SPBC17D1.06 or dbp4;SPAC1093.05 or dbp5;SPBC12C2.06 or dbp6;SPCC285.03 or dbp7;SPBC21H7.04 or dbp8;SPBC543.06c or dbp9;SPCC1494.06c or ded1;dep1;moc2;sum3;SPCC1795.11 or ste13;dhh1;SPBC776.09 or prp43;SPBC16H5.10c or dna2;SPBC16D10.04c or drs1;SPAC30D11.03 or tef3;ef3;SPCC417.08 or ptr8;ercc3;SPAC17A5.06 or tif412;fal1;SPAC1F5.10 or fbh1;fdh;fdh1;SPBC336.01 or fft1;SPAC20G8.08c or fft2;SPCC1235.05c or fft3;snf2SR;SPAC25A8.01c or has1;SPAC1F7.02c or hcs1;SPCC737.07c or hrq1;SPAC23A1.19c;SPAC26H5.01c or hrr1;SPCC1739.03 or ssc1;ssp1;SPAC664.11 or rqh1;hus2;rad12;rec9;SPAC2G11.12 or tif1;tif41;SPAC1006.07 or ino80;SPAC29B12.01 or pku70;ku70;SPCC126.02c or pku80;ku80;SPBC543.03c or lsh1 or mak5;SPBC4F6.07c or mcm2;cdc19;nda1;SPBC4.04c or mcm3;SPCC1682.02c or mcm4;cdc21;SPCC16A11.17;SPCC24B10.01 or mcm5;nda4;SPAC1B2.05;SPAC3F10.01 or mcm6;mis5;SPBC211.04c or mcm7;SPBC25D12.03c or fml2;mfh2;SPAC20H4.04 or fml1;SPAC9.05 or mss116;SPACTOKYO_453.03c;SPBC691.04 or pfh1;pif1;rph1;SPBC887.14c or prh1;SPAC2G11.11c or prp11;SPCC10H11.01 or prp16;SPBC1711.17;SPBC17G9.01 or prp22;SPAC10F6.02c or prp28;SPCC63.11 or rad15;rad5;rhp3;SPAC1D4.12 or rhp54;rad54;SPAC15A10.03c or rdh54;mug34;tid1;SPAC22F3.03c or rok1;SPAC22F3.08c or rrp3;SPAC823.08c or rvb1;SPAPB8E5.09 or rvb2;SPBC83.08 or spb4;SPBC24C6.02 or srs2;SPAC4H3.05 or sks2;hsc1;SPBC1709.05 or uap56;sub2;SPAC17G6.14c or suv3;SPAC637.11 or swr1;SPAC11E3.01c;SPAC2H10.03c or tlh1;SPAC212.11 or tlh2;SPBCPT2R1.08c or ucp12;SPCC895.09c or vps4;SPAC2G11.06 or mrh5 or dhx37 or gih35.

Methane metabolism
- beta-D-fructose 1,6-bisphosphate <=> D-glyceraldehyde 3-phosphate + dihydroxyacetone phosphate in the generic compartment 1. mnxr153519 (EC 4.1.2.13, 4.1.2.40), encoded by fba1;SPBC19C2.07.

Pyrimidine metabolism
- H(+) + dCMP + H2O <=> dUMP + NH4(+) in the generic compartment 1. mnxr155691 (EC 3.5.4.12), encoded by dcd1.

Transport
- 2 [Fe(II)cytochrome c] [generic compartment 1] + a quinone [generic compartment 2] <=> 2 [Fe(III)cytochrome c] [generic compartment 1] + a quinol [generic compartment 2]. mnxr165467c2 (EC 7.1.1.8), encoded by cyt1;SPBC29A3.18 or rip1;SPBC16H5.06.
- PMF [generic compartment 1] + myo-inositol [generic compartment 1] <=> PMF [generic compartment 2] + myo-inositol [generic compartment 2]. mnxr188263c1c2, encoded by itr1;SPAC4F8.15;SPAC7D4.01 or itr2;SPAC20G8.03.

superpathway of ergosterol biosynthesis I
- NADH + 2 (2E,6E)-farnesyl diphosphate + H(+) <=> squalene + 2 diphosphate + NAD(+) in the generic compartment 1. mnxr166760 (EC 2.5.1.21), encoded by erg9;SPBC646.05c.

superpathway of phospholipid biosynthesis II (plants)
- (S)-S-adenosyl-L-methionine + 1,2-diacyl-sn-glycero-3-phospho-N-methylethanolamine <=> S-adenosyl-L-homocysteine + 1,2-diacyl-sn-glycero-3-phospho-N,N-dimethylethanolamine in the generic compartment 1. mnxr166785 (EC 2.1.1.71), encoded by cho1;SPBC337.16.

Metabolism of other amino acids: Glutathione metabolism
- glutathione <=> L-cysteinylglycine + 5-oxo-L-proline in the generic compartment 1. mnxr169084 (EC 4.3.2.7), encoded by ggg1.

ceramide and sphingolipid recycling and degradation (yeast)
- (R)-2-hydroxyhexadecanoate + O2 <=> pentadecanoate + CO2 + H2O in the generic compartment 1. mnxr171808 (EC 1.14.18.12), encoded by mpo1;SPAC16E8.02.

Pantothenate and CoA biosynthesis
- (2S)-2-acetolactate + H(+) + NADPH <=> NADP(+) + (2R)-2,3-dihydroxy-3-methylbutanoate in the generic compartment 1. mnxr173045 (EC 1.1.1.383, 1.1.1.86), encoded by ilv5;SPBC56F2.12.

NAD Metabolism
- beta-D-ribosylnicotinate + ATP <=> nicotinate beta-D-ribonucleotide + H(+) + ADP in the generic compartment 1. mnxr188505 (EC 2.7.1.173, 2.7.1.22), encoded by nrk1;pi025;SPBP22H7.06.
- deamido-NAD(+) + diphosphate <=> nicotinate beta-D-ribonucleotide + H(+) + ATP in the generic compartment 1. mnxr188513 (EC 2.7.7.1, 2.7.7.18), encoded by SPOM_SPAC806.06C.

Purine metabolism (De novo)
- N(1)-(5-phospho-beta-D-ribosyl)glycinamide + H(+) + ADP + phosphate <=> 5-phospho-beta-D-ribosylamine + glycine + ATP in the generic compartment 1. mnxr188698 (EC 6.3.4.13), encoded by ade1;SPBC405.01;SPBC4C3.02c.

Translation
- alpha-D-ribose 5-phosphate + uracil <=> 2 H(+) + psi-UMP + H2O in the generic compartment 1. mnxr188712 (EC 3.2.-.-, 4.2.1.70), encoded by SPOM_SPBC1861.05.

Cysteine metabolism;Sulfur metabolism
- acetyl-CoA + L-serine <=> O-acetyl-L-serine + CoA in the generic compartment 1. mnxr188826 (EC 2.3.1.30), encoded by SPOM_SPAC1039.08.

Sphingolipid metabolism
- hexadecanoyl-CoA + H(+) + L-serine <=> CO2 + 3-oxosphinganine + CoA in the generic compartment 1. mnxr188842 (EC 2.3.1.50), encoded by lcb1;SPBC18E5.02c;SPBC29A3.20c or lcb2;SPAC21E11.08;SPAC2C4.02.

TCA cycle;CO2 fixation
- succinyl-CoA + ADP + phosphate <=> succinate + ATP + CoA in the generic compartment 1. mnxr188878 (EC 6.2.1.5), encoded by SPOM_SPAC16E8.17C or lsc2.

Polyprenyl Metabolism
- (2E,6E)-farnesyl diphosphate + 7 isopentenyl diphosphate <=> 7 diphosphate + all-trans-decaprenyl diphosphate in the generic compartment 1. mnxr190212 (EC 2.5.1.91), encoded by dlp1;SPAC19G12.12 or dps1;dps;SPBPJ4664.01;SPBPJ694.01.

Membrane Lipid Metabolism
- acetyl-CoA + ATP + hydrogencarbonate <=> malonyl-CoA + H(+) + ADP + phosphate in the generic compartment 1. mnxr190515 (EC 6.4.1.2), encoded by cut6;SPAC56E4.04c.

Methionine metabolism;Urea cycle and metabolism of amino groups
- S-methyl-5'-thioadenosine + spermidine + H(+) <=> S-adenosyl 3-(methylsulfanyl)propylamine + putrescine in the generic compartment 1. mnxr190686 (EC 2.5.1.16), encoded by srm1.

Valine, leucine and isoleucine degradation;Valine, leucine and isoleucine biosynthesis
- (S)-3-methyl-2-oxopentanoate + L-glutamate <=> 2-oxoglutarate + L-isoleucine in the generic compartment 1. mnxr190730 (EC 2.6.1.42), encoded by eca39;SPBC428.02c;SPBC582.12c.
- L-valine + 2-oxoglutarate <=> 3-methyl-2-oxobutanoate + L-glutamate in the generic compartment 1. mnxr96230 (EC 2.6.1.42, 2.6.1.6), encoded by eca39;SPBC428.02c;SPBC582.12c.

Nicotinate and nicotinamide metabolism
- deamido-NAD(+) + L-glutamine + ATP + H2O <=> diphosphate + H(+) + AMP + L-glutamate + NAD(+) in the generic compartment 1. mnxr190938 (EC 6.3.5.1), encoded by qns1.
- diphosphate + NAD(+) <=> H(+) + beta-nicotinamide D-ribonucleotide + ATP in the generic compartment 1. mnxr95841 (EC 2.7.7.1, 2.7.7.18), encoded by SPOM_SPAC806.06C or SPOM_SPAC694.03.

Biosynthesis of steroids: Terpenoid backbone synthesis
- (2E)-geranyl diphosphate + isopentenyl diphosphate <=> (2E,6E)-farnesyl diphosphate + diphosphate in the generic compartment 1. mnxr191085 (EC 2.5.1.1, 2.5.1.10, 2.5.1.29), encoded by fps1;SPAC6F12.13c or spo9;SPBC36.06c.

ROS Detoxification
- 2 superoxide + 2 H(+) <=> H2O2 + O2 in the generic compartment 1. mnxr191196 (EC 1.15.1.1), encoded by sod1;SPAC821.10c or sod2;SPAC1486.01.
- 2 H2O2 <=> O2 + 2 H2O in the generic compartment 1. mnxr96455 (EC 1.11.1.21, 1.11.1.6, 1.14.18.1), encoded by cta1;SPCC757.07c.

D-sorbitol biosynthesis I
- D-sorbitol 6-phosphate + H2O <=> D-sorbitol + phosphate in the generic compartment 1. mnxr191242 (EC 3.1.3.29, 3.1.3.50), encoded by ptf1;SPAC823.14.

ascorbate glutathione cycle
- L-dehydroascorbate + 2 glutathione <=> L-ascorbate + glutathione disulfide in the generic compartment 1. mnxr191862 (EC 1.8.5.1), encoded by gto2;SPCC1281.07c.

Alanine and aspartate metabolism;Glycine, serine and threonine metabolism
- L-aspartate + 2-oxoglutarate <=> oxaloacetate + L-glutamate in the generic compartment 1. mnxr192556 (EC 2.6.1.1, 2.6.1.19, 2.6.1.42, 2.6.1.5, 2.6.1.57), encoded by aat2;SPAC10F6.13c or maa1.

Butirosin and neomycin biosynthesis
- FMN + 2 H(+) + NADPH <=> FMNH2 + NADP(+) in the generic compartment 1. mnxr192655 (EC 1.5.1.-, 1.5.1.29, 1.5.1.38, 1.5.1.39), encoded by SPOM_SPCC4B3.06C.
- NADH + FMN + 2 H(+) <=> FMNH2 + NAD(+) in the generic compartment 1. mnxr192658 (EC 1.5.1.-, 1.5.1.29, 1.5.1.39, 1.5.1.41, 1.5.1.42), encoded by SPOM_SPCC4B3.06C.

Valine, leucine and isoleucine degradation
- L-leucine + 2-oxoglutarate <=> 4-methyl-2-oxopentanoate + L-glutamate in the generic compartment 1. mnxr192686 (EC 2.6.1.1, 2.6.1.42, 2.6.1.57, 2.6.1.6, 2.6.1.67, 2.6.1.88), encoded by eca39;SPBC428.02c;SPBC582.12c.

Propanoate metabolism
- 1-aminocyclopropane-1-carboxylate + H2O <=> 2-oxobutanoate + NH4(+) in the generic compartment 1. mnxr95217 (EC 3.5.99.7, 4.1.99.4), encoded by SPOM_SPAC922.03.

Complex Alcohol Metabolism
- 3-methylbutanol + H(+) + acetate <=> 3-methylbutyl acetate + H2O in the generic compartment 1. mnxr95262 (EC 3.1.1.112), encoded by iah1;SPCC126.10.
- NADH + H(+) + indole-3-acetaldehyde <=> indole-3-ethanol + NAD(+) in the generic compartment 1. mnxr95724 (EC 1.1.1.1, 1.1.1.190), encoded by SPOM_SPAC19G12.09.

Urea cycle/amino group metabolism
- urea + L-ornithine <=> L-arginine + H2O in the generic compartment 1. mnxr95945 (EC 3.5.3.1, 3.5.3.7), encoded by car1;SPBP26C9.02c or aru1;SPAC3H1.07.

Transport, Endoplasmic Reticular
- ATP [generic compartment 1] + ADP [generic compartment 2] <=> ATP [generic compartment 2] + ADP [generic compartment 1]. mnxr96123c1c2 (EC 2.7.4.6), encoded by anc1;SPBC530.10c.

Steroid biosynthesis
- ergosta-5,7,22,24(28)-tetraen-3beta-ol + H(+) + NADPH <=> NADP(+) + ergosterol in the generic compartment 1. mnxr96407 (EC 1.3.1.71), encoded by sts1;SPAC20G4.07c.

Glycerolipid metabolism
- H(+) + ADP + dihydroxyacetone phosphate <=> ATP + dihydroxyacetone in the generic compartment 1. mnxr97361 (EC 2.7.1.29), encoded by dak1;SPAC22A12.11 or dak2;dak1;SPAC977.16c.